Citric acid cycle in Campylobacter upsaliensis JV21
Subsystem of AGORA 1.03 Campylobacter upsaliensis JV21, a genome-scale metabolic model of Campylobacter upsaliensis JV21. It holds 22 reactions and 17 genes.

reaction | equation | compartment | EC | gene rule | PMID
PC: pyruvate carboxylase | ATP + Bicarbonate + pyruvate -> ADP + H+ + Oxaloacetate + phosphate | cytosol | 6.4.1.1 | 888826.3.peg.124 or 888826.3.peg.92 | -
CS: citrate synthase | Acetyl-CoA + H2O + Oxaloacetate -> Citrate + CoA + H+ | cytosol | 2.3.3.1, 2.3.3.16, 2.3.3.3 | - | -
ACONT: Aconitase | Citrate <-> Isocitrate | cytosol | 4.2.1.3 | 888826.3.peg.381 | -
ACONTb: aconitase (half-reaction B, Isocitrate hydro-lyase) | cis-Aconitate + H2O <-> Isocitrate | cytosol | 4.2.1.3 | 888826.3.peg.381 | -
ICDHy: Isocitrate Dehydrogenase (NADP) | Isocitrate + NADP+ -> 2-Oxoglutarate + CO2 + NADPH | cytosol | - | 888826.3.peg.392 | -
OOR2r: 2-oxoglutarate synthase (rev) | CO2 + Reduced ferredoxin + Succinyl-CoA <-> 2-Oxoglutarate + CoA + Oxidized ferredoxin + H+ | cytosol | - | 888826.3.peg.397 and 888826.3.peg.398 and 888826.3.peg.399 | -
ACONTa: aconitase (half-reaction A, Citrate hydro-lyase) | Citrate <-> cis-Aconitate + H2O | cytosol | 4.2.1.3 | 888826.3.peg.381 | -
OAASr: Oxaloacetate synthase, reversible | Citrate + CoA + H+ <-> Acetyl-CoA + H2O + Oxaloacetate | cytosol | - | 888826.3.peg.1231 | -
MDH: Malate Dehydrogenase | (S)-malate(2-) + NAD+ <-> H+ + NADH + Oxaloacetate | cytosol | 1.1.1.299, 1.1.1.37 | 888826.3.peg.393 | -
PPCKr: phosphoenolpyruvate carboxykinase | ATP + Oxaloacetate <-> ADP + CO2 + Phosphoenolpyruvate | cytosol | - | 888826.3.peg.123 | -
SUCD4: succinate dehyrdogenase | FADH2 + Ubiquinone-8 <-> FAD + Ubiquinol-8 | cytosol | - | - | -
FRD2: fumarate reductase | Fumarate + Menaquinol 8 -> Menaquinone 8 + Succinate | cytosol | - | 888826.3.peg.638 and 888826.3.peg.639 | -
MDH3: Malate dehydrogenase (menaquinone 8 as acceptor) | (S)-malate(2-) + Menaquinone 8 -> Menaquinol 8 + Oxaloacetate | cytosol | - | 888826.3.peg.644 | -
SUCDimq: succinate dehydrogenase (irreversible) (menaquinone8) | Menaquinone 8 + Succinate -> Fumarate + Menaquinol 8 | cytosol | - | 888826.3.peg.638 and 888826.3.peg.639 and 888826.3.peg.640 | -
FRD3: fumarate reductase | 2-Demethylmenaquinol 8 + Fumarate -> 2-Demethylmenaquinone 8 + Succinate | cytosol | 1.3.99.1 | 888826.3.peg.638 and 888826.3.peg.639 | -
SUCD1: succinate dehydrogenase | FAD + Succinate <-> FADH2 + Fumarate | cytosol | 1.3.5.1 | - | -
FRD7: fumarate reductase | Fumarate + Ubiquinol-8 -> Ubiquinone-8 + Succinate | cytosol | - | - | -
SUCDi: succinate dehydrogenase (irreversible) | Ubiquinone-8 + Succinate -> Fumarate + Ubiquinol-8 | cytosol | - | 888826.3.peg.638 and 888826.3.peg.639 | -
FUM: Fumarase | Fumarate + H2O <-> (S)-malate(2-) | cytosol | 4.2.1.2 | 888826.3.peg.896 | -
MALFADOi: (S)-Malate:FAD oxidoreductase, irreversible | FAD + (S)-malate(2-) -> FADH2 + Oxaloacetate | cytosol | - | 888826.3.peg.644 | -
MDH2: Malate dehydrogenase (ubiquinone 8 as acceptor) | (S)-malate(2-) + Ubiquinone-8 -> Oxaloacetate + Ubiquinol-8 | cytosol | - | 888826.3.peg.644 | -
SUCOAS: succinyl-CoA synthetase (ADP-forming) | ATP + CoA + Succinate <-> ADP + phosphate + Succinyl-CoA | cytosol | 6.2.1.5 | 888826.3.peg.394 and 888826.3.peg.395 | -